One subsystem of 230 (emmaatlls/git_repository_emma), a genome-scale metabolic model of an organism or community that the file does not name: 6 reactions and 3 genes.
The model file names no subsystems; reactions are grouped by the subsystem or pathway that their identifiers have in BiGG, VMH, KEGG or MetaCyc, so a group may be only a fragment of its pathway.

1. 4 Hydroxyphenylpyruvateoxygen oxidoreductase, EC 1.13.11.27
   3-(4-Hydroxyphenyl)pyruvate + O2 => CO2 + Homogentisate  (cytosol)
   Genes: OLAFBI_02793

2. Homogentisateoxygen 1 2 oxidoreductase  decyclizing, EC 1.13.11.5
   Homogentisate + O2 => 4 Maleylacetoacetate + H+  (cytosol)

3. Maleylacetoacetate isomerase, EC 5.2.1.2
   4 Maleylacetoacetate => 4 Fumarylacetoacetate  (cytosol)

4. Fumarylacetoacetase, EC 3.7.1.2
   4 Fumarylacetoacetate + H2O => Acetoacetate + Fumarate + H+  (cytosol)
   Genes: OLAFBI_00186

5. 2-hydroxyhepta-2,4-diene-1,7-dioate isomerase
   2-Hydroxyhepta-2-4-dienedioate <=> 2-Oxohept-3-ene-1,7-dioate  (cytosol)
   Genes: OLAFBI_00865

6. 2-oxo-hept-3-ene-1,7-dioate hydratase, EC 4.2.1.-
   2-Oxohept-3-ene-1,7-dioate + H2O => 2,4-Dihydroxyhept-2-enedioate  (cytosol)

Subsystem: Tyrosine metabolism